blankName (saracardoso/Metabolic_Models): Xenobiotics metabolism
Organism: Homo sapiens
122 reactions and 98 genes.

- benzo[a]pyrene + H+ + NADPH + O2 => benzo[a]pyrene-9,10-oxide + H2O + NADP+ in the cytosol. MAR06992 (EC 1.14.14.1), encoded by CYP3A43 or CYP3A5 or CYP2C18 or CYP1B1 or CYP2C9 or CYP2C8 or CYP1A1 or CYP3A4 or CYP3A7 or CYP2C19 or CYP3A7-CYP3A51P. KEGG R07079; MetaNetX MNXR110787. Closed in the default model.
- benzo[a]pyrene-9,10-oxide => 9-hydroxybenzo[a]pyrene in the cytosol. MAR06997, no gene assigned. KEGG R07086; MetaNetX MNXR110794. Closed in the default model.
- 9-hydroxybenzo[a]pyrene + H+ + NADPH + O2 => 9-hydroxybenzo[a]pyrene-4,5-oxide + H2O + NADP+ in the cytosol. MAR07000 (EC 1.14.14.1), encoded by CYP3A43 or CYP3A5 or CYP2C18 or CYP1B1 or CYP2C9 or CYP2C8 or CYP1A1 or CYP3A4 or CYP3A7 or CYP2C19 or CYP3A7-CYP3A51P. KEGG R07087; MetaNetX MNXR110795. Closed in the default model.
- benzo[a]pyrene + H+ + NADPH + O2 => benzo[a]pyrene-7,8-oxide + H2O + NADP+ in the cytosol. MAR06993 (EC 1.14.14.1), encoded by CYP3A43 or CYP3A5 or CYP2C18 or CYP1B1 or CYP2C9 or CYP2C8 or CYP1A1 or CYP3A4 or CYP3A7 or CYP2C19 or CYP3A7-CYP3A51P. KEGG R07080; MetaNetX MNXR110788. Closed in the default model.
- benzo[a]pyrene-7,8-oxide + H2O => benzo[a]pyrene-7,8-diol in the cytosol. MAR06996 (EC 3.3.2.9), encoded by EPHX1. KEGG R07082; MetaNetX MNXR110790. Closed in the default model.
- benzo[a]pyrene-7,8-diol + GSH + H+ => 7,8-dihydro-7-hydroxy-8-S-glutathionyl-benzo[a]pyrene + H2O in the cytosol. MAR06998 (EC 2.5.1.18), encoded by MGST1 or GSTO2 or GSTP1 or MGST2 or GSTT2 or GSTM1 or GSTM5 or GSTM3 or MGST3 or GSTO1 or GSTM4 or GSTA4 or GSTA3 or GSTA5 or GSTK1 or GSTM2 or GSTA1 or GSTA2. KEGG R07084; MetaNetX MNXR110792. Closed in the default model.
- benzo[a]pyrene-7,8-diol + H+ + NADPH + O2 => benzo[a]pyrene-7,8-dihydrodiol-9,10-oxide + H2O + NADP+ in the cytosol. MAR06999 (EC 1.14.14.1), encoded by CYP3A43 or CYP3A5 or CYP2C18 or CYP1B1 or CYP2C9 or CYP2C8 or CYP1A1 or CYP3A4 or CYP3A7 or CYP2C19 or CYP3A7-CYP3A51P. KEGG R07085; MetaNetX MNXR110793. Closed in the default model.
- benzo[a]pyrene + H+ + NADPH + O2 => benzo[a]pyrene-4,5-oxide + H2O + NADP+ in the cytosol. MAR06994 (EC 1.14.14.1), encoded by CYP3A43 or CYP3A5 or CYP2C18 or CYP1B1 or CYP2C9 or CYP2C8 or CYP1A1 or CYP3A4 or CYP3A7 or CYP2C19 or CYP3A7-CYP3A51P. KEGG R07081; MetaNetX MNXR110789. Closed in the default model.
- 4,5-dihydro-4-hydroxy-5-S-glutathionyl-benzo[a]pyrene => benzo[a]pyrene-4,5-oxide + GSH + H+ in the cytosol. MAR06995 (EC 2.5.1.18), encoded by MGST1 or GSTO2 or GSTP1 or MGST2 or GSTT2 or GSTM1 or GSTM5 or GSTM3 or MGST3 or GSTO1 or GSTM4 or GSTA4 or GSTA3 or GSTA5 or GSTK1 or GSTM2 or GSTA1 or GSTA2. KEGG R07083; MetaNetX MNXR110791. Closed in the default model.
- (1R,2S)-naphthalene 1,2-oxide + GSH => (1R)-hydroxy-(2R)-glutathionyl-1,2-dihydronaphthalene + H+ in the cytosol. MAR07003 (EC 2.5.1.18), encoded by MGST1 or GSTO2 or GSTP1 or MGST2 or GSTT2 or GSTM1 or GSTM5 or GSTM3 or MGST3 or GSTO1 or GSTM4 or GSTA4 or GSTA3 or GSTA5 or GSTK1 or GSTM2 or GSTA1 or GSTA2. KEGG R07002; MetaNetX MNXR110715. Closed in the default model.
- (1S,2R)-naphthalene 1,2-oxide + GSH => (1S)-hydroxy-(2S)-glutathionyl-1,2-dihydronaphthalene + H+ in the cytosol. MAR07013 (EC 2.5.1.18), encoded by MGST1 or GSTO2 or GSTP1 or MGST2 or GSTT2 or GSTM1 or GSTM5 or GSTM3 or MGST3 or GSTO1 or GSTM4 or GSTA4 or GSTA3 or GSTA5 or GSTK1 or GSTM2 or GSTA1 or GSTA2. KEGG R07004; MetaNetX MNXR110717. Closed in the default model.
- aflatoxin B1-exo-8,9-epoxide + GSH + H+ => aflatoxin B1-exo-8,9-epoxide-GSH in the cytosol. MAR07022 (EC 2.5.1.18), encoded by MGST1 or GSTO2 or GSTP1 or MGST2 or GSTT2 or GSTM1 or GSTM5 or GSTM3 or MGST3 or GSTO1 or GSTM4 or GSTA4 or GSTA3 or GSTA5 or GSTK1 or GSTM2 or GSTA1 or GSTA2. KEGG R09409; MetaNetX MNXR112833. Closed in the default model.
- GSH + trichloroethene => hydrochloride + S-(1,2-dichlorovinyl)glutathione in the cytosol. MAR07029 (EC 2.5.1.18), encoded by MGST1 or GSTO2 or GSTP1 or MGST2 or GSTT2 or GSTM1 or GSTM5 or GSTM3 or MGST3 or GSTO1 or GSTM4 or GSTA4 or GSTA3 or GSTA5 or GSTK1 or GSTM2 or GSTA1 or GSTA2. KEGG R07100; MetaNetX MNXR110808. Closed in the default model.
- bromobenzene-3,4-oxide + GSH + H+ => 3,4-dihydro-3-hydroxy-4-S-glutathionyl bromobenzene in the cytosol. MAR07041 (EC 2.5.1.18), encoded by MGST1 or GSTO2 or GSTP1 or MGST2 or GSTT2 or GSTM1 or GSTM5 or GSTM3 or MGST3 or GSTO1 or GSTM4 or GSTA4 or GSTA3 or GSTA5 or GSTK1 or GSTM2 or GSTA1 or GSTA2. KEGG R07069; MetaNetX MNXR110777. Closed in the default model.
- bromobenzene-2,3-oxide + GSH + H+ => 2,3-dihydro-2-S-glutathionyl-3-hydroxy bromobenzene in the cytosol. MAR07050 (EC 2.5.1.18), encoded by MGST1 or GSTO2 or GSTP1 or MGST2 or GSTT2 or GSTM1 or GSTM5 or GSTM3 or MGST3 or GSTO1 or GSTM4 or GSTA4 or GSTA3 or GSTA5 or GSTK1 or GSTM2 or GSTA1 or GSTA2. KEGG R07070; MetaNetX MNXR110778. Closed in the default model.
- 1-nitronaphthalene-5,6-oxide + GSH + H+ => 1-nitro-5-hydroxy-6-glutathionyl-5,6-dihydronaphthalene in the cytosol. MAR07079 (EC 2.5.1.18), encoded by MGST1 or GSTO2 or GSTP1 or MGST2 or GSTT2 or GSTM1 or GSTM5 or GSTM3 or MGST3 or GSTO1 or GSTM4 or GSTA4 or GSTA3 or GSTA5 or GSTK1 or GSTM2 or GSTA1 or GSTA2. KEGG R07025; MetaNetX MNXR110737. Closed in the default model.
- 1-nitronaphthalene-5,6-oxide + GSH + H+ => 1-nitro-5-glutathionyl-6-hydroxy-5,6-dihydronaphthalene in the cytosol. MAR07080 (EC 2.5.1.18), encoded by MGST1 or GSTO2 or GSTP1 or MGST2 or GSTT2 or GSTM1 or GSTM5 or GSTM3 or MGST3 or GSTO1 or GSTM4 or GSTA4 or GSTA3 or GSTA5 or GSTK1 or GSTM2 or GSTA1 or GSTA2. KEGG R07026; MetaNetX MNXR110738. Closed in the default model.
- 1-nitronaphthalene-7,8-oxide + GSH + H+ => 1-nitro-7-hydroxy-8-glutathionyl-7,8-dihydronaphthalene in the cytosol. MAR07083 (EC 2.5.1.18), encoded by MGST1 or GSTO2 or GSTP1 or MGST2 or GSTT2 or GSTM1 or GSTM5 or GSTM3 or MGST3 or GSTO1 or GSTM4 or GSTA4 or GSTA3 or GSTA5 or GSTK1 or GSTM2 or GSTA1 or GSTA2. KEGG R07023; MetaNetX MNXR110735. Closed in the default model.
- 1-nitronaphthalene-7,8-oxide + GSH + H+ => 1-nitro-7-glutathionyl-8-hydroxy-7,8-dihydronaphthalene in the cytosol. MAR07084 (EC 2.5.1.18), encoded by MGST1 or GSTO2 or GSTP1 or MGST2 or GSTT2 or GSTM1 or GSTM5 or GSTM3 or MGST3 or GSTO1 or GSTM4 or GSTA4 or GSTA3 or GSTA5 or GSTK1 or GSTM2 or GSTA1 or GSTA2. KEGG R07024; MetaNetX MNXR110736. Closed in the default model.
- 2,2-dichloroacetaldehyde + GSH + H+ => S-(2,2-dichloro-1-hydroxy)ethyl glutathione in the cytosol. MAR07089 (EC 2.5.1.18), encoded by MGST1 or GSTO2 or GSTP1 or MGST2 or GSTT2 or GSTM1 or GSTM5 or GSTM3 or MGST3 or GSTO1 or GSTM4 or GSTA4 or GSTA3 or GSTA5 or GSTK1 or GSTM2 or GSTA1 or GSTA2. KEGG R07091; MetaNetX MNXR110799. Closed in the default model.
- 2-bromoacetaldehyde + GSH => 2 H+ + hydrobromic acid + S-(formylmethyl)glutathione in the cytosol. MAR07100 (EC 2.5.1.18), encoded by MGST1 or GSTO2 or GSTP1 or MGST2 or GSTT2 or GSTM1 or GSTM5 or GSTM3 or MGST3 or GSTO1 or GSTM4 or GSTA4 or GSTA3 or GSTA5 or GSTK1 or GSTM2 or GSTA1 or GSTA2. KEGG R07116; MetaNetX MNXR110824. Closed in the default model.
- 3 H+ + S-(formylmethyl)glutathione => S-(2-hydroxyethyl)glutathione in the cytosol. MAR07106, no gene assigned. KEGG R07120; MetaNetX MNXR110828. Closed in the default model.
- 1,2-dibromoethane + GSH => glutathione episulfonium ion + 2 H+ + 2 hydrobromic acid in the cytosol. MAR07103, encoded by MGST1 or GSTO2 or GSTP1 or MGST2 or GSTT2 or GSTT2B or GSTM1 or GSTM5 or GSTM3 or MGST3 or GSTO1 or GSTM4 or GSTA4 or GSTA3 or GSTA5 or GSTK1 or GSTM2 or GSTA1 or GSTA2. KEGG R07113; MetaNetX MNXR110821. Closed in the default model.
- glutathione episulfonium ion + H2O => S-(2-hydroxyethyl)glutathione in the cytosol. MAR07104, no gene assigned. KEGG R07117; MetaNetX MNXR110825. Closed in the default model.
- H+ + NADPH + naphthalene + O2 => (1R,2S)-naphthalene 1,2-oxide + H2O + NADP+ in the cytosol. MAR07001 (EC 1.14.14.1), encoded by CYP3A43 or CYP3A5 or CYP2C18 or CYP1B1 or CYP2C9 or CYP2C8 or CYP1A1 or CYP3A4 or CYP3A7 or CYP2C19 or CYP3A7-CYP3A51P. KEGG R07000; MetaNetX MNXR110713. Closed in the default model.
- (1R,2S)-naphthalene 1,2-oxide + H2O => 1,2-dihydronaphthalene-1,2-diol in the cytosol. MAR07004 (EC 3.3.2.9), encoded by EPHX1. KEGG R07013; MetaNetX MNXR110726. Closed in the default model.
- 1,2-dihydronaphthalene-1,2-diol + NADP+ => H+ + NADPH + naphthalene-1,2-diol in the cytosol. MAR07005 (EC 1.3.1.20), encoded by DHDH or AKR1C2 or AKR1C1 or AKR1C3 or AKR1C4. KEGG R07015; MetaNetX MNXR97389. Closed in the default model.
- naphthalene-1,2-diol => 1,2-naphthoquinone + 2 H+ in the cytosol. MAR07006, no gene assigned. KEGG R07017; MetaNetX MNXR110729. Closed in the default model.
- 1,2-dihydronaphthalene-1,2-diol + H+ + NADPH + O2 => 1,2-dihydroxy-3,4-epoxy-1,2,3,4-tetrahydronaphthalene + H2O + NADP+ in the cytosol. MAR07007, no gene assigned. KEGG R07016; MetaNetX MNXR110728. Closed in the default model.
- (1R,2S)-naphthalene 1,2-oxide => 1-naphthol in the cytosol. MAR07008, no gene assigned. KEGG R07009; MetaNetX MNXR110722. Closed in the default model.
- 1-naphthol + H+ + NADPH + O2 => 1,4-dihydroxynaphthalene + H2O + NADP+ in the cytosol. MAR07009, no gene assigned. KEGG R07018; MetaNetX MNXR110730. Closed in the default model.
- 1,4-dihydroxynaphthalene => 1,4-naphthoquinone + 2 H+ in the cytosol. MAR07010, no gene assigned. KEGG R07019; MetaNetX MNXR110731. Closed in the default model.
- (1R,2S)-naphthalene 1,2-oxide => 2-naphthol in the cytosol. MAR07011, no gene assigned. KEGG R07011; MetaNetX MNXR110724. Closed in the default model.
- 2-naphthol + H+ + NADPH + O2 => H2O + NADP+ + naphthalene-1,2-diol in the cytosol. MAR07012, no gene assigned. KEGG R07020; MetaNetX MNXR110732. Closed in the default model.
- H+ + NADPH + naphthalene + O2 => (1S,2R)-naphthalene 1,2-oxide + H2O + NADP+ in the cytosol. MAR07002 (EC 1.14.14.1), encoded by CYP3A43 or CYP3A5 or CYP2C18 or CYP1B1 or CYP2C9 or CYP2C8 or CYP1A1 or CYP3A4 or CYP3A7 or CYP2C19 or CYP3A7-CYP3A51P. KEGG R07001; MetaNetX MNXR110714. Closed in the default model.
- (1S,2R)-naphthalene 1,2-oxide + H2O => 1,2-dihydronaphthalene-1,2-diol in the cytosol. MAR07014 (EC 3.3.2.9), encoded by EPHX1. KEGG R07014; MetaNetX MNXR110727. Closed in the default model.
- (1S,2R)-naphthalene 1,2-oxide => 1-naphthol in the cytosol. MAR07015, no gene assigned. KEGG R07010; MetaNetX MNXR110723. Closed in the default model.
- (1S,2R)-naphthalene 1,2-oxide => 2-naphthol in the cytosol. MAR07016, no gene assigned. KEGG R07012; MetaNetX MNXR110725. Closed in the default model.
- aflatoxin B1 + H+ + NADPH + O2 => aflatoxin Q1 + H2O + NADP+ in the cytosol. MAR07017 (EC 1.14.14.1), encoded by CYP3A43 or CYP3A5 or CYP2C18 or CYP1B1 or CYP2C9 or CYP2C8 or CYP1A1 or CYP3A4 or CYP3A7 or CYP2C19. KEGG R09404; MetaNetX MNXR112828. Closed in the default model.
- aflatoxin B1 + H+ + NADPH + O2 => aflatoxin M1 + H2O + NADP+ in the cytosol. MAR07018 (EC 1.14.14.1), encoded by CYP1A2. KEGG R09405; MetaNetX MNXR112829. Closed in the default model.
- aflatoxin M1 + H+ + NADPH + O2 => aflatoxin M1-8,9-epoxide + H2O + NADP+ in the cytosol. MAR07019 (EC 1.14.14.1), encoded by CYP3A43 or CYP3A5 or CYP2C18 or CYP1B1 or CYP2C9 or CYP2C8 or CYP1A1 or CYP3A4 or CYP3A7 or CYP2C19. KEGG R09406; MetaNetX MNXR112830. Closed in the default model.
- aflatoxin B1 + H+ + NADPH + O2 => aflatoxin B1-endo-8,9-epoxide + H2O + NADP+ in the cytosol. MAR07020 (EC 1.14.14.1), encoded by CYP1A2. KEGG R09407; MetaNetX MNXR112831. Closed in the default model.
- aflatoxin B1 + H+ + NADPH + O2 => aflatoxin B1-exo-8,9-epoxide + H2O + NADP+ in the cytosol. MAR07021 (EC 1.14.14.1), encoded by CYP3A43 or CYP3A5 or CYP2C18 or CYP1B1 or CYP2C9 or CYP2C8 or CYP1A1 or CYP3A4 or CYP3A7 or CYP2C19 or CYP3A7-CYP3A51P. KEGG R09408; MetaNetX MNXR112832. Closed in the default model.
- aflatoxin B1-exo-8,9-epoxide + H2O => aflatoxin B1 diol in the cytosol. MAR07023 (EC 3.3.2.9), encoded by EPHX1. KEGG R09410; MetaNetX MNXR112834. Closed in the default model.
- aflatoxin B1 diol => aflatoxin B1 dialdehyde + H+ in the cytosol. MAR07024, no gene assigned. KEGG R09411; MetaNetX MNXR112835. Closed in the default model.
- aflatoxin B1 dialdehyde + 2 H+ => 1,2,3,4-tetrahydro-alpha,7-dihydroxy-beta-(hydroxymethyl)-9-methoxy-3,4-dioxocyclopenta[c][1]benzopyran-6-propanal in the cytosol. MAR07025 (EC 1.1.1.11), encoded by AKR7A2 or AKR7A3. KEGG R09412; MetaNetX MNXR112836. Closed in the default model.
- 1,2,3,4-tetrahydro-alpha,7-dihydroxy-beta-(hydroxymethyl)-9-methoxy-3,4-dioxocyclopenta[c][1]benzopyran-6-propanal + 3 H+ => 6-[2,3-dihydroxy-1-(hydroxymethyl)propyl]-1,2-dihydro-7-hydroxy-9-methoxy-cyclopenta[c][1]benzopyran-3,4-dione in the cytosol. MAR07026 (EC 1.1.1.11), encoded by AKR7A2 or AKR7A3. KEGG R09414; MetaNetX MNXR112838. Closed in the default model.
- aflatoxin B1 dialdehyde + 2 H+ => alpha-(1,2-dihydroxyethyl)-1,2,3,4-tetrahydro-7-hydroxy-9-methoxy-3,4-dioxocyclopenta[c][1]benzopyran-6-acetaldehyde in the cytosol. MAR07027 (EC 1.1.1.11), encoded by AKR7A2 or AKR7A3. KEGG R09413; MetaNetX MNXR112837. Closed in the default model.
- alpha-(1,2-dihydroxyethyl)-1,2,3,4-tetrahydro-7-hydroxy-9-methoxy-3,4-dioxocyclopenta[c][1]benzopyran-6-acetaldehyde + 3 H+ => 6-[2,3-dihydroxy-1-(hydroxymethyl)propyl]-1,2-dihydro-7-hydroxy-9-methoxy-cyclopenta[c][1]benzopyran-3,4-dione in the cytosol. MAR07028 (EC 1.1.1.11), encoded by AKR7A2 or AKR7A3. KEGG R09415; MetaNetX MNXR112839. Closed in the default model.
- H+ + NADPH + O2 + trichloroethene => H2O + NADP+ + TAG epoxide in the cytosol. MAR07030 (EC 1.14.14.1), encoded by CYP3A43 or CYP3A5 or CYP2C18 or CYP1B1 or CYP2C9 or CYP2C8 or CYP1A1 or CYP3A4 or CYP3A7 or CYP2C19 or CYP3A7-CYP3A51P. KEGG R07098; MetaNetX MNXR110806. Closed in the default model.
- TAG epoxide => dichloroacetyl chloride in the cytosol. MAR07031, no gene assigned. KEGG R07102; MetaNetX MNXR110810. Closed in the default model.
- dichloroacetyl chloride + 2 NADPH + O2 => chloride + dichloroacetate + H2O + 2 NADP+ in the cytosol. MAR07032, no gene assigned. KEGG R07103; MetaNetX MNXR110811. Closed in the default model.
- H+ + NADPH + O2 + trichloroethene => chloral + H2O + NADP+ in the cytosol. MAR07033 (EC 1.14.14.1), encoded by CYP3A43 or CYP3A5 or CYP2C18 or CYP1B1 or CYP2C9 or CYP2C8 or CYP1A1 or CYP3A4 or CYP3A7 or CYP2C19 or CYP3A7-CYP3A51P. KEGG R07099; MetaNetX MNXR110807. Closed in the default model.
- chloral + H2O => chloral hydrate in the cytosol. MAR07034, no gene assigned. KEGG R07101; MetaNetX MNXR110809. Closed in the default model.
- chloral hydrate + NAD+ => 2 H+ + NADH + trichloroacetate in the cytosol. MAR07035 (EC 1.2.1.5), encoded by ALDH3B1 or ALDH3A1 or ALDH3B2 or ALDH1A3. KEGG R07104; MetaNetX MNXR110812. Closed in the default model.
- NADPH + trichloroacetate => chloride + dichloroacetate + NADP+ in the cytosol. MAR07037, no gene assigned. KEGG R07123; MetaNetX MNXR110830. Closed in the default model.
- chloral hydrate + H+ + NADH => H2O + NAD+ + trichloroethanol in the cytosol. MAR07038 (EC 1.1.1.1), encoded by ADHFE1 or ADH6 or ADH1A or ADH7 or ADH1B or ADH5 or ADH4 or ADH1C. KEGG R07105; MetaNetX MNXR110813. Closed in the default model.
- H+ + 2 NADPH + 2 O2 + trichloroethanol => 3 H2O + 2 NADP+ + trichloroacetate in the cytosol. MAR07036 (EC 1.14.14.1), encoded by CYP3A43 or CYP3A5 or CYP2C18 or CYP1B1 or CYP2C9 or CYP2C8 or CYP1A1 or CYP3A4 or CYP3A7 or CYP2C19 or CYP3A7-CYP3A51P. KEGG R07107; MetaNetX MNXR110815. Closed in the default model.
- trichloroethanol + UDP-glucuronate => H+ + trichloroethanol glucuronide + UDP in the cytosol. MAR07039 (EC 2.4.1.17), encoded by UGT2B10 or UGT2A3 or UGT2B28 or UGT3A1 or UGT2B4 or UGT1A6 or UGT3A2 or UGT2B7 or UGT2A1 or UGT2B15 or UGT2B17 or UGT2B11 or UGT1A5 or UGT1A9 or UGT1A1 or UGT1A8 or UGT1A10 or UGT1A3 or UGT1A7 or UGT1A4. KEGG R07106; MetaNetX MNXR110814. Closed in the default model.
- bromobenzene + H+ + NADPH + O2 => bromobenzene-3,4-oxide + H2O + NADP+ in the cytosol. MAR07040 (EC 1.14.14.1), encoded by CYP3A43 or CYP3A5 or CYP2C18 or CYP1B1 or CYP2C9 or CYP2C8 or CYP1A1 or CYP3A4 or CYP3A7 or CYP2C19 or CYP3A7-CYP3A51P. KEGG R07066; MetaNetX MNXR110774. Closed in the default model.
- bromobenzene-3,4-oxide + H2O => bromobenzene-3,4-dihydrodiol in the cytosol. MAR07042 (EC 3.3.2.9), encoded by EPHX1. KEGG R07071; MetaNetX MNXR110779. Closed in the default model.
- bromobenzene-3,4-dihydrodiol => 4-bromocatechol + 2 H+ in the cytosol. MAR07047, no gene assigned. KEGG R07078; MetaNetX MNXR110786. Closed in the default model.
- 4-bromocatechol => 4-bromo-3,5-cyclohexadiene-1,2-dione + 2 H+ in the cytosol. MAR07046, no gene assigned. KEGG R07077; MetaNetX MNXR110785. Closed in the default model.
- bromobenzene-3,4-oxide => 4-bromophenol in the cytosol. MAR07043, no gene assigned. KEGG R07073; MetaNetX MNXR110781. Closed in the default model.
- 4-bromophenol + H+ + NADPH + O2 => 4-bromophenol-2,3-epoxide + H2O + NADP+ in the cytosol. MAR07044 (EC 1.14.14.1), encoded by CYP2E1. KEGG R07075; MetaNetX MNXR110783. Closed in the default model.
- 4-bromophenol-2,3-epoxide => 4-bromocatechol in the cytosol. MAR07045, no gene assigned. KEGG R07076; MetaNetX MNXR110784. Closed in the default model.
- bromobenzene + H+ + NADPH + O2 => bromobenzene-2,3-oxide + H2O + NADP+ in the cytosol. MAR07048 (EC 1.14.14.1), encoded by CYP3A43 or CYP3A5 or CYP2C18 or CYP1B1 or CYP2C9 or CYP2C8 or CYP1A1 or CYP3A4 or CYP3A7 or CYP2C19 or CYP3A7-CYP3A51P. KEGG R07068; MetaNetX MNXR110776. Closed in the default model.
- 2-bromophenol => bromobenzene-2,3-oxide in the cytosol. MAR07049, no gene assigned. KEGG R07074; MetaNetX MNXR110782. Closed in the default model.
- 7,12-dimethylbenz[a]anthracene + H+ + NADPH + O2 => 1a,11b-dihydro-4,9-dimethylbenz[a]anthra[3,4-b]oxirene + H2O + NADP+ in the cytosol. MAR07052 (EC 1.14.14.1), encoded by CYP1B1. KEGG R09416; MetaNetX MNXR112840. Closed in the default model.
- 1a,11b-dihydro-4,9-dimethylbenz[a]anthra[3,4-b]oxirene + H2O => trans-3,4-dihydro-3,4-dihydroxy-7,12-dimethylbenz[a]anthracene in the cytosol. MAR07055 (EC 3.3.2.9), encoded by EPHX1. KEGG R09417; MetaNetX MNXR112841. Closed in the default model.
- H+ + NADPH + O2 + trans-3,4-dihydro-3,4-dihydroxy-7,12-dimethylbenz[a]anthracene => (1aalpha,2beta,3alpha,11calpha)-1a,2,3,11c-tetrahydro-6,11-dimethylbenzo[6,7]phenanthro[3,4-b]oxirene-2,3-diol + H2O + NADP+ in the cytosol. MAR07056 (EC 1.14.14.1), encoded by CYP3A43 or CYP3A5 or CYP2C18 or CYP1B1 or CYP2C9 or CYP2C8 or CYP1A1 or CYP3A4 or CYP3A7 or CYP2C19 or CYP3A7-CYP3A51P. KEGG R09418; MetaNetX MNXR112842. Closed in the default model.
- 7,12-dimethylbenz[a]anthracene + H+ + NADPH + O2 => 7-hydroxymethyl-12-methylbenz[a]anthracene + H2O + NADP+ in the cytosol. MAR07053 (EC 1.14.14.1), encoded by CYP3A43 or CYP3A5 or CYP2C18 or CYP1B1 or CYP2C9 or CYP2C8 or CYP1A1 or CYP3A4 or CYP3A7 or CYP2C19. KEGG R09441; MetaNetX MNXR112864. Closed in the default model.
- 7-hydroxymethyl-12-methylbenz[a]anthracene + PAPS => 7-hydroxymethyl-12-methylbenz[a]anthracene sulfate + PAP in the cytosol. MAR07057 (EC 2.8.2.14), encoded by SULT2A1. KEGG R09444; MetaNetX MNXR112867. Closed in the default model.
- 7,12-dimethylbenz[a]anthracene + H+ + NADPH + O2 => 7,12-dimethylbenz[a]anthracene 5,6-oxide + H2O + NADP+ in the cytosol. MAR07054 (EC 1.14.14.1), encoded by CYP3A43 or CYP3A5 or CYP2C18 or CYP1B1 or CYP2C9 or CYP2C8 or CYP1A1 or CYP3A4 or CYP3A7 or CYP2C19 or CYP3A7-CYP3A51P. KEGG R09442; MetaNetX MNXR112865. Closed in the default model.
- 7,12-dimethylbenz[a]anthracene 5,6-oxide + H2O => trans-5,6-dihydro-5,6-dihydroxy-7,12-dimethylbenz[a]anthracene in the cytosol. MAR07058 (EC 3.3.2.9), encoded by EPHX1. KEGG R09443; MetaNetX MNXR112866. Closed in the default model.
- 4-(n-nitrosomethylamino)-1-(3-pyridyl)-1-butanone + H+ + NADPH => 4-(methylnitrosamino)-1-(3-pyridyl)-1-butanol + NADP+ in the cytosol. MAR07059 (EC 1.1.1.146, 1.1.1.184, 1.3.1.20), encoded by DHDH or HSD11B1 or AKR1C2 or CBR1 or CBR3 or AKR1C1 or AKR1C3 or AKR1C4. KEGG R09420; MetaNetX MNXR112844. Closed in the default model.
- 4-(methylnitrosamino)-1-(3-pyridyl)-1-butanol + H+ + NADPH + O2 => 1-(methylnitrosoamino)-4-(3-pyridinyl)-1,4-butanediol + H2O + NADP+ in the cytosol. MAR07063, encoded by CYP2A13. KEGG R09424; MetaNetX MNXR112848. Closed in the default model.
- 1-(methylnitrosoamino)-4-(3-pyridinyl)-1,4-butanediol => 5-(3-pyridyl)-2-hydroxytetrahydrofuran + N-nitrosomethanamine in the cytosol. MAR07073, no gene assigned. KEGG R09434; MetaNetX MNXR112858. Closed in the default model.
- 5-(3-pyridyl)-2-hydroxytetrahydrofuran + NADPH + O2 => gamma-hydroxy-3-pyridinebutanoate + H2O + NADP+ in the cytosol. MAR07074, no gene assigned. KEGG R09439; MetaNetX MNXR112862. Closed in the default model.
- 4-(methylnitrosamino)-1-(3-pyridyl)-1-butanol + H+ + NADPH + O2 => alpha-[3-[(hydroxymethyl)nitrosoamino]propyl]-3-pyridinemethanol + H2O + NADP+ in the cytosol. MAR07064, encoded by CYP2A13. KEGG R09425; MetaNetX MNXR112849. Closed in the default model.
- alpha-[3-[(hydroxymethyl)nitrosoamino]propyl]-3-pyridinemethanol => alpha-[3-(nitrosoamino)propyl]-3-pyridinemethanol + formaldehyde in the cytosol. MAR07077, no gene assigned. KEGG R09432; MetaNetX MNXR112856. Closed in the default model.
- alpha-[3-(nitrosoamino)propyl]-3-pyridinemethanol => 1-(3-pyridinyl)-1,4-butanediol + nitrogen in the cytosol. MAR07075, no gene assigned. KEGG R09436; MetaNetX MNXR112860. Closed in the default model.
- 1-(3-pyridinyl)-1,4-butanediol + NADPH + O2 => gamma-hydroxy-3-pyridinebutanoate + 2 H+ + H2O + NADP+ in the cytosol. MAR07076, no gene assigned. KEGG R09440; MetaNetX MNXR112863. Closed in the default model.
- 4-(methylnitrosamino)-1-(3-pyridyl)-1-butanol + UDP-glucuronate => 4-(methylnitrosamino)-1-(3-pyridyl)-1-butanol glucuronide + UDP in the cytosol. MAR07065 (EC 2.4.1.17), encoded by UGT2B10 or UGT2A3 or UGT2B28 or UGT3A1 or UGT2B4 or UGT1A6 or UGT3A2 or UGT2B7 or UGT2A1 or UGT2B15 or UGT2B17 or UGT2B11 or UGT1A5 or UGT1A9 or UGT1A1 or UGT1A8 or UGT1A10 or UGT1A3 or UGT1A7 or UGT1A4. KEGG R09426; MetaNetX MNXR112850. Closed in the default model.
- 4-(methylnitrosamino)-1-(3-pyridyl)-1-butanol + UDP-glucuronate => NNAL-N-glucuronide + UDP in the cytosol. MAR07066 (EC 2.4.1.17), encoded by UGT2B10 or UGT2A3 or UGT2B28 or UGT3A1 or UGT2B4 or UGT1A6 or UGT3A2 or UGT2B7 or UGT2A1 or UGT2B15 or UGT2B17 or UGT2B11 or UGT1A5 or UGT1A9 or UGT1A1 or UGT1A8 or UGT1A10 or UGT1A3 or UGT1A7 or UGT1A4. KEGG R09427; MetaNetX MNXR112851. Closed in the default model.
- 4-(methylnitrosamino)-1-(3-pyridyl)-1-butanol + H+ + NADPH + O2 => 4-(methylnitrosamino)-1-(3-pyridyl-N-oxide)-1-butanol + H2O + NADP+ in the cytosol. MAR07067, no gene assigned. KEGG R09430; MetaNetX MNXR112854. Closed in the default model.
- 4-(n-nitrosomethylamino)-1-(3-pyridyl)-1-butanone + H+ + NADPH + O2 => 4-[(hydroxymethyl)nitrosoamino]-1-(3-pyridinyl)-1-butanone + H2O + NADP+ in the cytosol. MAR07060 (EC 1.14.14.1), encoded by CYP3A43 or CYP3A5 or CYP2C18 or CYP1B1 or CYP2C9 or CYP2C8 or CYP1A1 or CYP3A4 or CYP3A7 or CYP2C19 or CYP3A7-CYP3A51P. KEGG R09421; MetaNetX MNXR112845. Closed in the default model.
- 4-[(hydroxymethyl)nitrosoamino]-1-(3-pyridinyl)-1-butanone => 4-(nitrosoamino)-1-(3-pyridinyl)-1-butanone + formaldehyde in the cytosol. MAR07068, no gene assigned. KEGG R09431; MetaNetX MNXR112855. Closed in the default model.
- 4-(nitrosoamino)-1-(3-pyridinyl)-1-butanone => 4-hydroxy-1-(3-pyridinyl)-1-butanone + nitrogen in the cytosol. MAR07069, no gene assigned. KEGG R09435; MetaNetX MNXR112859. Closed in the default model.
- 4-hydroxy-1-(3-pyridinyl)-1-butanone + NADPH + O2 => 3-succinoylpyridine + H+ + H2O + NADP+ in the cytosol. MAR07070, no gene assigned. KEGG R09438; MetaNetX MNXR112861. Closed in the default model.
- 4-(n-nitrosomethylamino)-1-(3-pyridyl)-1-butanone + H+ + NADPH + O2 => 4-hydroxy-4-(methylnitrosoamino)-1-(3-pyridinyl)-1-butanone + H2O + NADP+ in the cytosol. MAR07061 (EC 1.14.14.1), encoded by CYP2D6 or CYP2E1 or CYP2A13 or CYP2A7 or CYP2A6. KEGG R09423; MetaNetX MNXR112847. Closed in the default model.
- 4-hydroxy-4-(methylnitrosoamino)-1-(3-pyridinyl)-1-butanone => 4-oxo-1-(3-pyridyl)-1-butanone + N-nitrosomethanamine in the cytosol. MAR07071, no gene assigned. KEGG R09433; MetaNetX MNXR112857. Closed in the default model.
- 4-oxo-1-(3-pyridyl)-1-butanone + H+ + NADPH + O2 => 3-succinoylpyridine + H2O + NADP+ in the cytosol. MAR07072, no gene assigned. KEGG R09437. Closed in the default model.
- 4-(n-nitrosomethylamino)-1-(3-pyridyl)-1-butanone + H+ + NADPH + O2 => 4-(methylnitrosamino)-1-(1-oxido-3-pyridinyl)-1-butanone + H2O + NADP+ in the cytosol. MAR07062, no gene assigned. KEGG R09429; MetaNetX MNXR112853. Closed in the default model.
- 1-nitronaphthalene + 2 H+ + NADPH + O2 => 1-nitronaphthalene-5,6-oxide + H2O + NADP+ in the cytosol. MAR07078 (EC 1.14.14.1), encoded by CYP3A43 or CYP3A5 or CYP2C18 or CYP1B1 or CYP2C9 or CYP2C8 or CYP1A1 or CYP3A4 or CYP3A7 or CYP2C19 or CYP3A7-CYP3A51P. KEGG R07022; MetaNetX MNXR110734. Closed in the default model.
- 1-nitronaphthalene-5,6-oxide + H2O => 1-nitro-5,6-dihydroxy-dihydronaphthalene in the cytosol. MAR07081 (EC 3.3.2.9), encoded by EPHX1. KEGG R07027; MetaNetX MNXR110739. Closed in the default model.
- 1-nitronaphthalene + 2 H+ + NADPH + O2 => 1-nitronaphthalene-7,8-oxide + H2O + NADP+ in the cytosol. MAR07082 (EC 1.14.14.1), encoded by CYP3A43 or CYP3A5 or CYP2C18 or CYP1B1 or CYP2C9 or CYP2C8 or CYP1A1 or CYP3A4 or CYP3A7 or CYP2C19 or CYP3A7-CYP3A51P. KEGG R07021; MetaNetX MNXR110733. Closed in the default model.
- 1-nitronaphthalene + 3 H+ => 1-nitrosonaphthalene + H2O in the cytosol. MAR07085, no gene assigned. KEGG R07028; MetaNetX MNXR110740. Closed in the default model.
- 1-nitrosonaphthalene + 2 H+ => N-hydroxy-1-aminonaphthalene in the cytosol. MAR07086, no gene assigned. KEGG R07029; MetaNetX MNXR110741. Closed in the default model.
- 2 H+ + N-hydroxy-1-aminonaphthalene => 1-naphthylamine + H2O in the cytosol. MAR07087, no gene assigned. KEGG R07030; MetaNetX MNXR110742. Closed in the default model.
- 1,1-dichloroethylene + H+ + NADPH + O2 => 2,2-dichloroacetaldehyde + H2O + NADP+ in the cytosol. MAR07088 (EC 1.14.14.1), encoded by CYP3A43 or CYP3A5 or CYP2C18 or CYP1B1 or CYP2C9 or CYP2C8 or CYP1A1 or CYP3A4 or CYP3A7 or CYP2C19 or CYP3A7-CYP3A51P. KEGG R07088; MetaNetX MNXR110796. Closed in the default model.
- 2,2-dichloroacetaldehyde + H2O => 2,2-dichloro-1,1-ethanediol in the cytosol. MAR07090, no gene assigned. KEGG R07095; MetaNetX MNXR110803. Closed in the default model.
- 1,2-dibromoethane + NADPH + O2 => 2-bromoacetaldehyde + H2O + hydrobromic acid + NADP+ in the cytosol. MAR07099 (EC 1.14.14.1), encoded by CYP2E1. KEGG R07112; MetaNetX MNXR110820. Closed in the default model.
- PAPS + PNP => 4-nitrophenyl-sulfate + H+ + PAP in the cytosol. MAR07688 (EC 2.8.2.1), encoded by SULT1A1 or SULT1A2 or SULT1A4 or SULT1A3. MetaNetX MNXR95042. Closed in the default model.
- debrisoquin + H+ + NADPH + O2 => 4-hydroxy-debrisoquine + H2O + NADP+ in the cytosol. MAR08032 (EC 1.14.13.-), encoded by CYP2C9 or CYP2C19. MetaNetX MNXR102280.
- H+ + NADPH + O2 + PNP => 4-nitrocatechol + H2O + NADP+ in the cytosol. MAR08034 (EC 1.14.13.-), encoded by CYP2E1. MetaNetX MNXR102281. Closed in the default model.
- H+ + lauric acid + NADPH + O2 => 12-hydroxydodecanoic acid + H2O + NADP+ in the cytosol. MAR08036 (EC 1.14.15.3), encoded by CYP4A22 or CYP4A11. MetaNetX MNXR99233. Closed in the default model.
- H+ + myristic acid + NADPH + O2 => 14-hydroxytetradecanoic acid + H2O + NADP+ in the cytosol. MAR08037 (EC 1.14.15.3), encoded by CYP4A22 or CYP4A11. MetaNetX MNXR99236. Closed in the default model.
- H+ + NADPH + O2 + palmitate => 16-hydroxyhexadecanoic acid + H2O + NADP+ in the cytosol. MAR08038 (EC 1.14.15.3), encoded by CYP4A22 or CYP4A11. KEGG R09451; MetaNetX MNXR99233.
- coumarin + H+ + NADPH + O2 => H2O + NADP+ + umbelliferone in the cytosol. MAR08040 (EC 1.14.14.1), encoded by CYP2A13 or CYP2A7 or CYP2A6. MetaNetX MNXR102272. Closed in the default model.
- antipyrine + H+ + NADPH + 0.5 O2 => edaravone + methanol + NADP+ in the cytosol. MAR08043 (EC 1.14.14.1), encoded by CYP2C18. MetaNetX MNXR102273.
- H+ + NADPH + O2 + omeprazole => 5-hydroxy-omeprazole + H2O + NADP+ in the cytosol. MAR08046 (EC 1.14.13.-), encoded by CYP2C19. MetaNetX MNXR102274.
- H+ + NADPH + O2 + paclitaxel => 6-hydroxypaclitaxel + H2O + NADP+ in the cytosol. MAR08049 (EC 1.14.14.1), encoded by CYP2C8. MetaNetX MNXR102275. Closed in the default model.
- H+ + NADPH + O2 + tolbutamide => 4-hydroxy-tolbutamide + H2O + NADP+ in the cytosol. MAR08052 (EC 1.14.13.-), encoded by CYP2C9. MetaNetX MNXR102276. Closed in the default model.
- H+ + NADPH + nifedipine + O2 => H2O + hydroxy-nifedipine + NADP+ in the cytosol. MAR08055 (EC 1.14.13.32), encoded by CYP3A4. MetaNetX MNXR102284. Closed in the default model.
- ebastine + H+ + NADPH + O2 => H2O + hydroxylated-ebastine + NADP+ in the endoplasmic reticulum. MAR08059 (EC 1.14.14.1), encoded by CYP4F12. MetaNetX MNXR102292. Closed in the default model.
- H+ + limonene + NADPH + O2 => (-)-trans-carveol + H2O + NADP+ in the cytosol. MAR08596 (EC 1.14.13.80), encoded by CYP2C9 or CYP2C19. MetaNetX MNXR102277.
- H+ + limonene + NADPH + O2 => H2O + NADP+ + perillyl alcohol in the cytosol. MAR08598, encoded by CYP2C9 or CYP2C19. MetaNetX MNXR102278. Closed in the default model.
- (+)-alpha-pinene + H+ + NADPH + O2 => alpha-pinene-oxide + H2O + NADP+ in the cytosol. MAR08601, encoded by CYP2C9 or CYP2C19. MetaNetX MNXR102279. Closed in the default model.
- 4-nitrophenyl-phosphate + H2O => Pi + PNP in the extracellular. MAR09569 (EC 3.1.3.1, 3.1.3.2, 3.1.3.41), encoded by ALDH3B1 or ACP3 or ACP5 or ACP2 or ACP4 or ACP1 or PXYLP1 or ALPL or ACP6 or ALPP or ALPG or ALPI or ALDH1A3. PMID 11797369, 1730777, 388794. KEGG R03024; MetaNetX MNXR105353, MNXR107896. Closed in the default model.
Boundary reactions, extracellular, closed by default: lovastatin-hydroxyacid form; pitavastatin-M13.